Pantothenate and CoA biosynthesis in Fusobacterium necrophorum subsp. funduliforme
Subsystem of 143387.63 (emmamglass/PATHGENN), a genome-scale metabolic model of Fusobacterium necrophorum subsp. funduliforme. It holds 11 reactions and 9 genes.
The model file names no subsystems; reactions are grouped by the subsystem or pathway that their identifiers have in BiGG, VMH, KEGG or MetaCyc, so a group may be only a fragment of its pathway.
Gene identifiers with a prefix, such as nci:NCTC10296_00707, appear to be sequence matches in KEGG and can belong to other species.

1. CoA:apo-[acyl-carrier-protein] pantetheinephosphotransferase, EC 2.7.8.-, 2.7.8.7
   apo-ACP + CoA <=> Adenosine 3-5-bisphosphate + ACP  (cytosol)
   Genes: nci:NCTC10296_00707 or fnf:BSQ88_07320

2. ATP:pantothenate 4'-phosphotransferase, EC 2.7.1.33, 2.7.1.34
   Pantetheine + ATP <=> Phosphopantetheine + ADP + H+  (cytosol)
   Genes: fnf:BSQ88_07255

3. Pantetheine-Phosphate Adenylyltransferase, EC 2.7.7.3
   ATP + Phosphopantetheine => PPi + Dephospho-CoA  (cytosol)
   Genes: fnf:BSQ88_01560

4. Dephospho-Coa Kinase, EC 2.7.1.24
   ATP + Dephospho-CoA => ADP + CoA + H+  (cytosol)
   Genes: fnf:BSQ88_03425

5. ATP:pantothenate 4'-phosphotransferase, EC 2.7.1.33
   PAN + ATP <=> 4-phosphopantothenate + ADP + H+  (cytosol)
   Genes: fnf:BSQ88_07255

6. (R)-4'-Phosphopantothenate:L-Cysteine Ligase, EC 6.3.2.5
   4-phosphopantothenate + CTP + L-Cysteine => PPi + CMP + 2 H+ + (R)-4'-Phosphopantothenoyl-L-cysteine  (cytosol)
   Genes: fnf:BSQ88_05560

7. ATP:pantothenate 4'-phosphotransferase, EC 2.7.1.33
   N-Pantothenoylcysteine + ATP <=> (R)-4'-Phosphopantothenoyl-L-cysteine + ADP + H+  (cytosol)
   Genes: fnf:BSQ88_07255

8. N-[(R)-4'-Phosphopantothenoyl]-L-cysteine carboxy-lyase, EC 4.1.1.36
   (R)-4'-Phosphopantothenoyl-L-cysteine + H+ => CO2 + Phosphopantetheine  (cytosol)
   Genes: fnf:BSQ88_05560

9. (R)-Pantoate:NADP+ 2-oxidoreductase, EC 1.1.1.169
   NADP + Pantoate <=> 2-Dehydropantoate + NADPH + H+  (cytosol)
   Genes: sdz:Asd1617_00381

10. 3-CH3-2-OXOBUTANOATE-OH-CH3-XFER-RXN, EC 2.1.2.11
   H2O + 3-Methyl-2-oxobutanoate + 5-10-Methylenetetrahydrofolate <=> Tetrahydrofolate + 2-Dehydropantoate  (cytosol)
   Genes: fnf:BSQ88_09225

11. Acetolactate Synthase, EC 2.2.1.6
   2 Pyruvate + H+ => ALCTT + CO2  (cytosol)
   Genes: rub:GBA63_11955

Genes: nci:NCTC10296_00707, fnf:BSQ88_07320, fnf:BSQ88_07255, fnf:BSQ88_01560, fnf:BSQ88_05560, fnf:BSQ88_03425, sdz:Asd1617_00381, fnf:BSQ88_09225, rub:GBA63_11955